Tetracycline biosynthesis in Vibrio parahaemolyticus BB22OP
Subsystem of Path2Models BMID000000142183, a genome-scale metabolic model of Vibrio parahaemolyticus BB22OP. It holds 1 reaction and 4 genes.
The model assigns no subsystems; reactions are grouped by the KEGG pathway of their KEGG reaction, so a group may be only a fragment of its pathway. Arrows are two-way because the pipeline did not curate directions.

- H(+) + malonyl-CoA(5-) + ADP + phosphate <-> acetyl-CoA(4-) + ATP + bicarbonate in the intracellular. Acetyl-CoA:carbon-dioxide ligase (ADP-forming) (EC 6.4.1.2), encoded by VPBB_2008 or VPBB_2729 or VPBB_2730 or VPBB_A0735.